One subsystem of Skeletal Muscle ['T1(81358)'] (ACabbia/tissueModels-distance), a genome-scale metabolic model of an organism or community that the file does not name: 5 reactions and 3 genes.
The model file names no subsystems; reactions are grouped by the subsystem or pathway that their identifiers have in BiGG, VMH, KEGG or MetaCyc, so a group may be only a fragment of its pathway.

1. Fe(III) reduction (ascorbate)
   L-ascorbate + 2 iron(3+) -> dehydroascorbide(1-) + 2 iron(2+) + 2 H+  (extracellular space)
   Genes: HGNC:20797

2. 5-Aminolevulinate mitochondrial transport
   5-aminolevulinic acid [cytoplasm] <-> 5-aminolevulinic acid [mitochondrion]

3. protoporphyrinogen IX mitochondrial transport
   protoporphyrinogen(2-) [cytoplasm] <-> protoporphyrinogen(2-) [mitochondrion]

4. protoporphyrinogen oxidase, mitochondrial, EC 1.3.3.4
   3 dioxygen + 2 protoporphyrinogen(2-) -> 6 H2O + 2 protoporphyrinate  (mitochondrion)
   Genes: HGNC:9280

5. Ferrochelatase, mitochondrial, EC 4.99.1.1
   iron(2+) + protoporphyrinate -> 2 H+ + ferroheme b  (mitochondrion)
   Genes: HGNC:3647

Subsystem: Heme Biosynthesis